AGORA 1.03 Corynebacterium propinquum DSM 44285: genome-scale metabolic model of Corynebacterium propinquum DSM 44285
AGORA reconstructs the metabolism of human gut microbes semi-automatically (Magnusdottir et al. 2017, PMID 27893703).

The model has 1197 reactions, 1091 metabolites and 660 genes. Metabolites by compartment: cytosol 976, extracellular space 115.

Subsystems (reactions, genes):
- Glycerophospholipid metabolism: 135, 14
- Transport, extracellular: 131, 69
- Exchange/demand reaction: 121, 102
- Fatty acid synthesis: 116, 13
- Nucleotide interconversion: 57, 29
- Cell wall biosynthesis: 40, 20
- Valine, leucine, and isoleucine metabolism: 30, 21
- Folate metabolism: 29, 21
- Lipopolysaccharide biosynthesis: 29, 2
- Glycolysis/gluconeogenesis: 24, 28
- Citric acid cycle: 23, 19
- Arginine and proline metabolism: 21, 19
- Peptide metabolism: 18, 4
- Pentose phosphate pathway: 18, 12
- Glycine, serine, alanine, and threonine metabolism: 16, 19
- Histidine metabolism: 16, 23
- Methionine and cysteine metabolism: 15, 11
- Ubiquinone and other terpenoid-quinone biosynthesis: 15, 9
- Reactions with no subsystem: 15, 18
- NAD metabolism: 14, 10
- Terpenoid backbone biosynthesis: 14, 7
- Vitamin B2 metabolism: 13, 9
- CoA synthesis: 12, 12
- Purine synthesis: 12, 16
- Pyrimidine synthesis: 12, 13
- Thiamine metabolism: 11, 7
- Alanine and aspartate metabolism: 11, 11
- Phenylalanine metabolism: 11, 13
- Lysine metabolism: 10, 9
- Tyrosine metabolism: 10, 10
- Pyruvate metabolism: 10, 13
- Tryptophan metabolism: 10, 13
- Aminosugar metabolism: 10, 10
- Heme synthesis: 10, 10
- Vitamin B12 metabolism: 9, 4
- Pyrimidine catabolism: 9, 4
- Vitamin B6 metabolism: 8, 11
- Propanoate metabolism: 8, 13
- Fatty acid oxidation: 8, 4
- Glutamate metabolism: 7, 8
- Pentose and glucuronate interconversions: 7, 6
- Sulfur metabolism: 7, 10
- Fructose and mannose metabolism: 7, 7
- Purine catabolism: 6, 5
- Urea cycle: 6, 5
- Butanoate metabolism: 6, 7
- Biotin metabolism: 6, 6
- beta-Alanine metabolism: 5, 9
- Oxidative phosphorylation: 5, 7
- Galactose metabolism: 5, 7
- Glyoxylate and dicarboxylate metabolism: 5, 14
- Nucleotide salvage pathway: 4, 4
- Nitrogen metabolism: 4, 5
- Cholesterol metabolism: 4, 2
- Starch and sucrose metabolism: 4, 4
- Inositol phosphate metabolism: 4, 2
- Unassigned: 4, 9
- Miscellaneous: 3, 2
- ROS detoxification: 3, 4
- Nucleotide sugar metabolism: 2, 2
- tRNA Charging: 2, 2
- Bile acid synthesis: 2, 2
- Glutathione metabolism: 1, 4
- Ascorbate and aldarate metabolism: 1, 1
- Tetrahydrobiopterin metabolism: 1, 1
- Squalene and cholesterol synthesis: 1, 1
- Vitamin A metabolism: 1, 1
- Selenoamino acid metabolism: 1, 1
- Others: 1, 1
- CoA catabolism: 1, 1

Biomass reaction biomass405: 0.0030965 10-Formyltetrahydrofolate + 0.0030965 2-Demethylmenaquinone 8 + 0.0030965 5-Methyltetrahydrofolate + 0.0030965 acyl carrier protein + 0.025011 Peptidoglycan polymer (n subunits) + 0.0030965 Adenosylcobalamin + 0.42793 L-alanine + 0.0030965 S-Adenosyl-L-methionine + 0.2467 L-argininium(1+) + 0.20083 L-asparagine + 0.20083 L-aspartate(1-) + 40.1102 ATP + 0.0030965 calcium(2+) + 0.0030965 Chloride + 0.010648 cardiolipin (tetraoctadecanoyl, n-C18:0) + 0.010648 cardiolipin (14-methyl-hexadecanoyl, anteiso-C17) + 0.010648 cardiolipin (15-methyl-hexadecanoyl, iso-C17) + 0.0030965 Coenzyme A + 0.0030965 Co2+ + 0.025011 core oligosaccharide lipid A + 0.084104 CTP + 0.0030965 Cu2+ + 0.076146 L-cysteine + 0.013956 dATP + 0.018083 dCTP + 0.018083 dGTP + DNA replication + 0.013956 dTTP + 0.0030965 Flavin adenine dinucleotide oxidized + 0.0030965 Fe2+ + 0.0030965 Fe3+ + 0.21909 L-glutamine + 0.21909 L-glutamate(1-) + 0.50987 Glycine + 0.0030965 Reduced glutathione + 0.13541 GTP + 35.5403 Water + 0.079264 L-histidine + 0.2418 L-isoleucine + 0.0030965 potassium + 0.37539 L-leucine + 0.28544 L-lysinium(1+) + 0.1278 L-methionine + 0.0030965 magnesium + 0.0030965 Mn2+ + 0.0030965 Menaquinone 8 + 0.0030965 Nicotinamide adenine dinucleotide + 0.0030965 Nicotinamide adenine dinucleotide phosphate + 0.010648 phosphatidylethanolamine (dioctadecanoyl, n-C18:0) + 0.010648 Phosphatidylethanolamine (14-methyl-hexadecanoyl, anteiso-C17) + 0.010648 Phosphatidylethanolamine (15-methyl-hexadecanoyl, iso-C17) + 0.010648 Phosphatidylglycerol (dioctadecanoyl, n-C18:0) + 0.010648 Phosphatidylglycerol (14-methyl-hexadecanoyl, anteiso-C17) + 0.010648 Phosphatidylglycerol (15-methyl-hexadecanoyl, iso-C17) + 0.15452 L-phenylalanine + 0.0030965 Protoheme + 0.18435 L-proline + Protein biosynthesis + 0.0030965 Putrescine + 0.0030965 Pyridoxal 5-phosphate + 0.0030965 Ubiquinone-8 + 0.0030965 Riboflavin + RNA transcription + 0.17946 L-serine + 0.0030965 Siroheme + 0.0030965 sulfate + 0.0030965 Spermidine + 0.0030965 5,6,7,8-Tetrahydrofolate + 0.0030965 Thiamine diphosphate + 0.21107 L-threonine + 0.047202 L-tryptophan + 0.12068 L-tyrosine + 0.025011 Undecaprenyl diphosphate + 0.090832 UTP + 0.35223 L-valine + 0.0030965 Zinc => 0.025011 Peptidoglycan polymer (n-1 subunits) + 40 ADP + 0.0030965 apoprotein + Produced biomass + 0.0030965 Cobinamide + 0.0030965 5,6-Dimethylbenzimidazole + 40 proton + 39.9969 hydrogenphosphate + 0.4846 Diphosphate